One subsystem of Generated by homology with MetaCyc database (JunGeng/Microbiota-D3), a genome-scale metabolic model of Clostridium sp. HGF2: 3 reactions and 5 genes.

1. phosphoribosylaminemdashglycine ligase;phosphoribosylglycinamidine synthetase;phosphoribosylglycinamide ligase, EC 6.3.4.13
   5-phospho-beta-D-ribosylamine + ATP + glycine → N1-(5-phospho-beta-D-ribosyl)glycinamide + ADP + H+ + phosphate  (system)
   Genes: WP_008816302.1 or WP_008818061.1
   Rhea 17453; KEGG R04144

2. phosphoribosylformylglycinamidine cyclo-ligase;phosphoribosylformylglycinamide cyclo-ligase;phosphoribosylaminoimidazole synthetase, EC 6.3.3.1
   2-(formamido)-N1-(5-phospho-beta-D-ribosyl)acetamidine + ATP → 5-amino-1-(5-phospho-beta-D-ribosyl)imidazole + ADP + H+ + phosphate  (system)
   Genes: WP_008818061.1 or WP_009588990.1
   Rhea 23033; KEGG R04208

3. amidophosphoribosyltransferase;phosphoribosylpyrophosphate amidotransferase, EC 2.4.2.14
   5-phospho-beta-D-ribosylamine + L-glutamate + diphosphate ⇌ L-glutamine + 5-phospho-alpha-D-ribose 1-diphosphate + H2O  (system)
   Genes: WP_008817377.1 or WP_008819195.1
   Rhea 14908; KEGG R01072

Subsystem: 5-aminoimidazole ribonucleotide biosynthesis II